Pathway: Fatty acid metabolism - Buchnera aphidicola 5A (Acyrthosiphon pisum)
KEGG pathway bap01212
Organism: Buchnera aphidicola 5A (Acyrthosiphon pisum) (Prokaryotes > Bacteria > Enterobacteria > Buchnera)
Derived from the reference map by orthology, which does not show that the pathway is active here.
Class: Pathway map

## Fatty acid biosynthesis, elongation (module M00083, complete in this genome)
1. Acetyl-[acyl-carrier protein] + Malonyl-[acyl-carrier protein] => Acetoacetyl-[acp]. Acetyl-[acyl-carrier protein] + Malonyl-[acyl-carrier protein] <=> Acetoacetyl-[acp] + CO2 + Acyl-carrier protein (R04355, EC 2.3.1.41). Catalysed by 3-oxoacyl-[acyl-carrier-protein] synthase I: fabB (BUAP5A_090).
2. Acetoacetyl-[acp] => (3R)-3-Hydroxybutanoyl-[acyl-carrier protein]. (3R)-3-Hydroxybutanoyl-[acyl-carrier protein] + NADP+ <=> Acetoacetyl-[acp] + NADPH + H+ (R04533, EC 1.1.1.100). Catalysed by 3-oxoacyl-[acyl-carrier protein] reductase: fabG (BUAP5A_344).
3. (3R)-3-Hydroxybutanoyl-[acyl-carrier protein] => But-2-enoyl-[acyl-carrier protein]. (3R)-3-Hydroxybutanoyl-[acyl-carrier protein] <=> But-2-enoyl-[acyl-carrier protein] + H2O (R04428, EC 4.2.1.59). Catalysed by 3-hydroxyacyl-[acyl-carrier-protein] dehydratase: fabZ (BUAP5A_233).
4. But-2-enoyl-[acyl-carrier protein] => Butyryl-[acp]. Butyryl-[acp] + NAD+ <=> But-2-enoyl-[acyl-carrier protein] + NADH + H+ (R04429, EC 1.3.1.9). Catalysed by enoyl-[acyl-carrier protein] reductase I: fabI (BUAP5A_260). Alternatively: Butyryl-[acp] + NADP+ <=> But-2-enoyl-[acyl-carrier protein] + NADPH + H+ (R04430, EC 1.3.1.10). Catalysed by enoyl-[acyl-carrier protein] reductase I: fabI.
5. Butyryl-[acp] + Malonyl-[acyl-carrier protein] => 3-Oxohexanoyl-[acp]. Butyryl-[acp] + Malonyl-[acyl-carrier protein] <=> 3-Oxohexanoyl-[acp] + CO2 + Acyl-carrier protein (R04952, EC 2.3.1.41). Catalysed by 3-oxoacyl-[acyl-carrier-protein] synthase I: fabB.
6. 3-Oxohexanoyl-[acp] => (3R)-3-Hydroxyhexanoyl-[acyl-carrier protein]. (3R)-3-Hydroxyhexanoyl-[acyl-carrier protein] + NADP+ <=> 3-Oxohexanoyl-[acp] + NADPH + H+ (R04953, EC 1.1.1.100). Catalysed by 3-oxoacyl-[acyl-carrier protein] reductase: fabG.
7. (3R)-3-Hydroxyhexanoyl-[acyl-carrier protein] => trans-Hex-2-enoyl-[acp]. (3R)-3-Hydroxyhexanoyl-[acyl-carrier protein] <=> trans-Hex-2-enoyl-[acp] + H2O (R04954, EC 4.2.1.59). Catalysed by 3-hydroxyacyl-[acyl-carrier-protein] dehydratase: fabZ.
8. trans-Hex-2-enoyl-[acp] => Hexanoyl-[acp]. Hexanoyl-[acp] + NAD+ <=> trans-Hex-2-enoyl-[acp] + NADH + H+ (R04955, EC 1.3.1.9). Catalysed by enoyl-[acyl-carrier protein] reductase I: fabI. Alternatively: Hexanoyl-[acp] + NADP+ <=> trans-Hex-2-enoyl-[acp] + NADPH + H+ (R04956, EC 1.3.1.10). Catalysed by enoyl-[acyl-carrier protein] reductase I: fabI.
9. Hexanoyl-[acp] + Malonyl-[acyl-carrier protein] => 3-Oxooctanoyl-[acp]. Hexanoyl-[acp] + Malonyl-[acyl-carrier protein] <=> 3-Oxooctanoyl-[acp] + CO2 + Acyl-carrier protein (R04957, EC 2.3.1.41). Catalysed by 3-oxoacyl-[acyl-carrier-protein] synthase I: fabB.
10. 3-Oxooctanoyl-[acp] => (3R)-3-Hydroxyoctanoyl-[acyl-carrier protein]. (3R)-3-Hydroxyoctanoyl-[acyl-carrier protein] + NADP+ <=> 3-Oxooctanoyl-[acp] + NADPH + H+ (R04536, EC 1.1.1.100). Catalysed by 3-oxoacyl-[acyl-carrier protein] reductase: fabG.
11. (3R)-3-Hydroxyoctanoyl-[acyl-carrier protein] => trans-Oct-2-enoyl-[acp]. (3R)-3-Hydroxyoctanoyl-[acyl-carrier protein] <=> trans-Oct-2-enoyl-[acp] + H2O (R04537, EC 4.2.1.59). Catalysed by 3-hydroxyacyl-[acyl-carrier-protein] dehydratase: fabZ.
12. trans-Oct-2-enoyl-[acp] => Octanoyl-[acp]. Octanoyl-[acp] + NAD+ <=> trans-Oct-2-enoyl-[acp] + NADH + H+ (R04958, EC 1.3.1.9). Catalysed by enoyl-[acyl-carrier protein] reductase I: fabI. Alternatively: Octanoyl-[acp] + NADP+ <=> trans-Oct-2-enoyl-[acp] + NADPH + H+ (R04959, EC 1.3.1.10). Catalysed by enoyl-[acyl-carrier protein] reductase I: fabI.
13. Octanoyl-[acp] + Malonyl-[acyl-carrier protein] => 3-Oxodecanoyl-[acp]. Octanoyl-[acp] + Malonyl-[acyl-carrier protein] <=> 3-Oxodecanoyl-[acp] + CO2 + Acyl-carrier protein (R04960, EC 2.3.1.41). Catalysed by 3-oxoacyl-[acyl-carrier-protein] synthase I: fabB.
14. 3-Oxodecanoyl-[acp] => (3R)-3-Hydroxydecanoyl-[acyl-carrier protein]. (3R)-3-Hydroxydecanoyl-[acyl-carrier protein] + NADP+ <=> 3-Oxodecanoyl-[acp] + NADPH (R04534, EC 1.1.1.100). Catalysed by 3-oxoacyl-[acyl-carrier protein] reductase: fabG.
15. (3R)-3-Hydroxydecanoyl-[acyl-carrier protein] => trans-Dec-2-enoyl-[acp]. (3R)-3-Hydroxydecanoyl-[acyl-carrier protein] <=> trans-Dec-2-enoyl-[acp] + H2O (R04535, EC 4.2.1.59). Catalysed by 3-hydroxyacyl-[acyl-carrier-protein] dehydratase: fabZ.
16. trans-Dec-2-enoyl-[acp] => Decanoyl-[acp]. Decanoyl-[acp] + NAD+ <=> trans-Dec-2-enoyl-[acp] + NADH + H+ (R04961, EC 1.3.1.9). Catalysed by enoyl-[acyl-carrier protein] reductase I: fabI. Alternatively: Decanoyl-[acp] + NADP+ <=> trans-Dec-2-enoyl-[acp] + NADPH + H+ (R04962, EC 1.3.1.10). Catalysed by enoyl-[acyl-carrier protein] reductase I: fabI.
17. Decanoyl-[acp] + Malonyl-[acyl-carrier protein] => 3-Oxododecanoyl-[acp]. Decanoyl-[acp] + Malonyl-[acyl-carrier protein] <=> 3-Oxododecanoyl-[acp] + CO2 + Acyl-carrier protein (R04963, EC 2.3.1.41). Catalysed by 3-oxoacyl-[acyl-carrier-protein] synthase I: fabB.
18. 3-Oxododecanoyl-[acp] => (3R)-3-Hydroxydodecanoyl-[acyl-carrier protein]. (3R)-3-Hydroxydodecanoyl-[acyl-carrier protein] + NADP+ <=> 3-Oxododecanoyl-[acp] + NADPH + H+ (R04964, EC 1.1.1.100). Catalysed by 3-oxoacyl-[acyl-carrier protein] reductase: fabG.
19. (3R)-3-Hydroxydodecanoyl-[acyl-carrier protein] => trans-Dodec-2-enoyl-[acp]. (3R)-3-Hydroxydodecanoyl-[acyl-carrier protein] <=> trans-Dodec-2-enoyl-[acp] + H2O (R04965, EC 4.2.1.59). Catalysed by 3-hydroxyacyl-[acyl-carrier-protein] dehydratase: fabZ.
20. trans-Dodec-2-enoyl-[acp] => Dodecanoyl-[acyl-carrier protein]. Dodecanoyl-[acyl-carrier protein] + NAD+ <=> trans-Dodec-2-enoyl-[acp] + NADH + H+ (R04724, EC 1.3.1.9). Catalysed by enoyl-[acyl-carrier protein] reductase I: fabI. Alternatively: Dodecanoyl-[acyl-carrier protein] + NADP+ <=> trans-Dodec-2-enoyl-[acp] + NADPH + H+ (R04725, EC 1.3.1.10). Catalysed by enoyl-[acyl-carrier protein] reductase I: fabI.
21. Dodecanoyl-[acyl-carrier protein] + Malonyl-[acyl-carrier protein] => 3-Oxotetradecanoyl-[acp]. Dodecanoyl-[acyl-carrier protein] + Malonyl-[acyl-carrier protein] <=> 3-Oxotetradecanoyl-[acp] + CO2 + Acyl-carrier protein (R04726, EC 2.3.1.41). Catalysed by 3-oxoacyl-[acyl-carrier-protein] synthase I: fabB.
22. 3-Oxotetradecanoyl-[acp] => (3R)-3-Hydroxytetradecanoyl-[acyl-carrier protein]. (3R)-3-Hydroxytetradecanoyl-[acyl-carrier protein] + NADP+ <=> 3-Oxotetradecanoyl-[acp] + NADPH + H+ (R04566, EC 1.1.1.100). Catalysed by 3-oxoacyl-[acyl-carrier protein] reductase: fabG.
23. (3R)-3-Hydroxytetradecanoyl-[acyl-carrier protein] => trans-Tetradec-2-enoyl-[acp]. (3R)-3-Hydroxytetradecanoyl-[acyl-carrier protein] <=> trans-Tetradec-2-enoyl-[acp] + H2O (R04568, EC 4.2.1.59). Catalysed by 3-hydroxyacyl-[acyl-carrier-protein] dehydratase: fabZ.
24. trans-Tetradec-2-enoyl-[acp] => Tetradecanoyl-[acp]. Tetradecanoyl-[acp] + NAD+ <=> trans-Tetradec-2-enoyl-[acp] + NADH + H+ (R04966, EC 1.3.1.9). Catalysed by enoyl-[acyl-carrier protein] reductase I: fabI. Alternatively: Tetradecanoyl-[acp] + NADP+ <=> trans-Tetradec-2-enoyl-[acp] + NADPH + H+ (R04967, EC 1.3.1.10). Catalysed by enoyl-[acyl-carrier protein] reductase I: fabI.
25. Tetradecanoyl-[acp] + Malonyl-[acyl-carrier protein] => 3-Oxohexadecanoyl-[acp]. Tetradecanoyl-[acp] + Malonyl-[acyl-carrier protein] <=> 3-Oxohexadecanoyl-[acp] + CO2 + Acyl-carrier protein (R04968, EC 2.3.1.41). Catalysed by 3-oxoacyl-[acyl-carrier-protein] synthase I: fabB.
26. 3-Oxohexadecanoyl-[acp] => (3R)-3-Hydroxypalmitoyl-[acyl-carrier protein]. (3R)-3-Hydroxypalmitoyl-[acyl-carrier protein] + NADP+ <=> 3-Oxohexadecanoyl-[acp] + NADPH + H+ (R04543, EC 1.1.1.100). Catalysed by 3-oxoacyl-[acyl-carrier protein] reductase: fabG.
27. (3R)-3-Hydroxypalmitoyl-[acyl-carrier protein] => trans-Hexadec-2-enoyl-[acp]. (3R)-3-Hydroxypalmitoyl-[acyl-carrier protein] <=> trans-Hexadec-2-enoyl-[acp] + H2O (R04544, EC 4.2.1.59). Catalysed by 3-hydroxyacyl-[acyl-carrier-protein] dehydratase: fabZ.
28. trans-Hexadec-2-enoyl-[acp] => Hexadecanoyl-[acp]. Hexadecanoyl-[acp] + NAD+ <=> trans-Hexadec-2-enoyl-[acp] + NADH + H+ (R04969, EC 1.3.1.9). Catalysed by enoyl-[acyl-carrier protein] reductase I: fabI. Alternatively: Hexadecanoyl-[acp] + NADP+ <=> trans-Hexadec-2-enoyl-[acp] + NADPH + H+ (R04970, EC 1.3.1.10). Catalysed by enoyl-[acyl-carrier protein] reductase I: fabI.

## Further reactions
- Hexadecanoyl-[acp] => 3-Oxostearoyl-[acp]. Hexadecanoyl-[acp] + Malonyl-[acyl-carrier protein] <=> 3-Oxostearoyl-[acp] + Acyl-carrier protein + CO2 (R07762, EC 2.3.1.41). Catalysed by 3-oxoacyl-[acyl-carrier-protein] synthase I: fabB.
- 3-Oxostearoyl-[acp] => (3R)-3-Hydroxyoctadecanoyl-[acyl-carrier protein]. 3-Oxostearoyl-[acp] + NADPH + H+ <=> (3R)-3-Hydroxyoctadecanoyl-[acyl-carrier protein] + NADP+ (R07763, EC 1.1.1.100). Catalysed by 3-oxoacyl-[acyl-carrier protein] reductase: fabG.
- (3R)-3-Hydroxyoctadecanoyl-[acyl-carrier protein] => (2E)-Octadecenoyl-[acp]. (3R)-3-Hydroxyoctadecanoyl-[acyl-carrier protein] <=> (2E)-Octadecenoyl-[acp] + H2O (R07764, EC 2.3.1.-, 4.2.1.-). Catalysed by 3-hydroxyacyl-[acyl-carrier-protein] dehydratase: fabZ.
- (2E)-Octadecenoyl-[acp] => Octadecanoyl-[acyl-carrier protein]. (2E)-Octadecenoyl-[acp] + NADH + H+ <=> Octadecanoyl-[acyl-carrier protein] + NAD+ (R07765, EC 1.3.1.9). Catalysed by enoyl-[acyl-carrier protein] reductase I: fabI.

## Modules complete in this genome
- Fatty acid biosynthesis, elongation (M00083)
